One subsystem of iJN1463_naringenin_mod (SBGlab/introduccion_a_FLYCOP), a genome-scale metabolic model of Pseudomonas putida KT2440: 32 reactions and 12 genes.
The model file names no subsystems; reactions are grouped by the subsystem or pathway that their identifiers have in BiGG, VMH, KEGG or MetaCyc, so a group may be only a fragment of its pathway.

1. GDP mannose 6 dehydrogenase
   GDP-D-mannose + H2O + 2 NAD+ -> GDP D mannuronate + 3 H+ + 2 NADH  (cytosol)
   Genes: PP_1288

2. Prealginate biosynthesis from KT2440
   5 GDP D mannuronate [cytosol] + H2O [cytosol] -> 5 GDP [cytosol] + 5 H+ [periplasm] + Prealginate KT2440 beta 1 4 linked copolymers of beta D mannuronic acid 5 units [periplasm]
   Genes: PP_1286 and PP_1287 and PP_1285 and PP_1282

3. Alginate lyase
   4 H2O + Prealginate KT2440 beta 1 4 linked copolymers of beta D mannuronic acid 5 units -> 5 D Mannuronate  (periplasm)
   Genes: PP_1281

4. Alginate secretion  AlgE dependent
   D Mannuronate [periplasm] -> D Mannuronate [extracellular space]
   Genes: PP_1284

5. Alginate lyase
   H2O + Prealginate KT2440 beta 1 4 linked copolymers of beta D mannuronic acid 5 units -> Dimmer of D mannuronate + Trimmer of D mannuronate  (periplasm)
   Genes: PP_1281

6. Alginate secretion  AlgE dependent
   Dimmer of D mannuronate [periplasm] -> Dimmer of D mannuronate [extracellular space]
   Genes: PP_1284

7. Alginate secretion  AlgE dependent
   Trimmer of D mannuronate [periplasm] -> Trimmer of D mannuronate [extracellular space]
   Genes: PP_1284

8. O Acetylation of Alginate  2 units   acetyl coa dependent
   Acetyl-CoA [cytosol] + Prealginate KT2440 beta 1 4 linked copolymers of beta D mannuronic acid 5 units [periplasm] -> CoA [cytosol] + Polymer 5 units of D mannuronate 1units acetylated [periplasm]
   Genes: PP_1278 and PP_1280 and PP_1279

9. Alginate C5 mannuronate epimerase
   Polymer 5 units of D mannuronate 1units acetylated <-> Alginate 1 units of acetylated D mannuronate and 4 units ofL guluronate  (periplasm)
   Genes: PP_1283

10. Alginate secretion  AlgE dependent
   Alginate 1 units of acetylated D mannuronate and 4 units ofL guluronate [periplasm] -> Alginate 1 units of acetylated D mannuronate and 4 units ofL guluronate [extracellular space]
   Genes: PP_1284

11. O Acetylation of Alginate  2 units   acetyl coa dependent
   2 Acetyl-CoA [cytosol] + Prealginate KT2440 beta 1 4 linked copolymers of beta D mannuronic acid 5 units [periplasm] -> 2 CoA [cytosol] + Polymer 5 units of D mannuronate 2 units acetylated [periplasm]
   Genes: PP_1280 and PP_1279

12. Alginate C5 mannuronate epimerase
   Polymer 5 units of D mannuronate 2 units acetylated <-> Alginate 2 units of acetylated D mannuronate and 3 units ofL guluronate  (periplasm)
   Genes: PP_1283

13. Alginate secretion  AlgE dependent
   Alginate 2 units of acetylated D mannuronate and 3 units ofL guluronate [periplasm] -> Alginate 2 units of acetylated D mannuronate and 3 units ofL guluronate [extracellular space]
   Genes: PP_1284

14. O Acetylation of Alginate  3 units   acetyl coa dependent
   3 Acetyl-CoA [cytosol] + Prealginate KT2440 beta 1 4 linked copolymers of beta D mannuronic acid 5 units [periplasm] -> 3 CoA [cytosol] + Polymer 5 units of D mannuronate 3 units acetylated [periplasm]
   Genes: PP_1278 and PP_1280 and PP_1279

15. Alginate C5 mannuronate epimerase
   Polymer 5 units of D mannuronate 3 units acetylated <-> Alginate 3 units of acetylated D mannuronate and 2 units ofL guluronate  (periplasm)
   Genes: PP_1283

16. Alginate secretion  AlgE dependent
   Alginate 3 units of acetylated D mannuronate and 2 units ofL guluronate [periplasm] -> Alginate 3 units of acetylated D mannuronate and 2 units ofL guluronate [extracellular space]
   Genes: PP_1284

17. O Acetylation of Alginate  4 units   acetyl coa dependent
   4 Acetyl-CoA [cytosol] + Prealginate KT2440 beta 1 4 linked copolymers of beta D mannuronic acid 5 units [periplasm] -> 4 CoA [cytosol] + Polymer 5 units of D mannuronate 4 units acetylated [periplasm]
   Genes: PP_1278 and PP_1280 and PP_1279

18. Alginate C5 mannuronate epimerase
   Polymer 5 units of D mannuronate 4 units acetylated <-> Alginate 4 units of acetylated D mannuronate and one unit ofL guluronate  (periplasm)
   Genes: PP_1283

19. Alginate secretion  AlgE dependent
   Alginate 4 units of acetylated D mannuronate and one unit ofL guluronate [periplasm] -> Alginate 4 units of acetylated D mannuronate and one unit ofL guluronate [extracellular space]
   Genes: PP_1284

20. O Acetylation of Alginate  5 units   acetyl coa dependent
   5 Acetyl-CoA [cytosol] + Prealginate KT2440 beta 1 4 linked copolymers of beta D mannuronic acid 5 units [periplasm] -> Alginate 5 units of D mannuronate completelly acetylated [periplasm] + 5 CoA [cytosol]
   Genes: PP_1278 and PP_1280 and PP_1279

21. Alginate secretion  AlgE dependent
   Alginate 5 units of D mannuronate completelly acetylated [periplasm] -> Alginate 5 units of D mannuronate completelly acetylated [extracellular space]
   Genes: PP_1284

22. Alginate C5 mannuronate epimerase
   Prealginate KT2440 beta 1 4 linked copolymers of beta D mannuronic acid 5 units <-> Beta 1 4 glycosidic 4 beta D mannuronic 1L guluronic acid  (periplasm)
   Genes: PP_1283

23. Alginate secretion  AlgE dependent
   Beta 1 4 glycosidic 4 beta D mannuronic 1L guluronic acid [periplasm] -> Beta 1 4 glycosidic 4 beta D mannuronic 1L guluronic acid [extracellular space]
   Genes: PP_1284

24. Alginate C5 mannuronate epimerase
   Prealginate KT2440 beta 1 4 linked copolymers of beta D mannuronic acid 5 units <-> Beta 1 4 glycosidic 3 beta D mannuronic 2L guluronic acid  (periplasm)
   Genes: PP_1283

25. Alginate secretion  AlgE dependent
   Beta 1 4 glycosidic 3 beta D mannuronic 2L guluronic acid [periplasm] -> Beta 1 4 glycosidic 3 beta D mannuronic 2L guluronic acid [extracellular space]
   Genes: PP_1284

26. Alginate C5 mannuronate epimerase
   Prealginate KT2440 beta 1 4 linked copolymers of beta D mannuronic acid 5 units <-> Beta 1 4 glycosidic 2 beta D mannuronic 3L guluronic acid  (periplasm)
   Genes: PP_1283

27. Alginate secretion  AlgE dependent
   Beta 1 4 glycosidic 2 beta D mannuronic 3L guluronic acid [periplasm] -> Beta 1 4 glycosidic 2 beta D mannuronic 3L guluronic acid [extracellular space]
   Genes: PP_1284

28. Alginate C5 mannuronate epimerase
   Prealginate KT2440 beta 1 4 linked copolymers of beta D mannuronic acid 5 units <-> Beta 1 4 glycosidic 1 beta D mannuronic 4L guluronic acid  (periplasm)
   Genes: PP_1283

29. Alginate secretion  AlgE dependent
   Beta 1 4 glycosidic 1 beta D mannuronic 4L guluronic acid [periplasm] -> Beta 1 4 glycosidic 1 beta D mannuronic 4L guluronic acid [extracellular space]
   Genes: PP_1284

30. Alginate C5 mannuronate epimerase
   Prealginate KT2440 beta 1 4 linked copolymers of beta D mannuronic acid 5 units <-> Prealginate KT2440 beta 1 4 linked copolymers of bL guluronic acid 5 units  (periplasm)
   Genes: PP_1283

31. Alginate secretion  AlgE dependent
   Prealginate KT2440 beta 1 4 linked copolymers of bL guluronic acid 5 units [periplasm] -> Prealginate KT2440 beta 1 4 linked copolymers of bL guluronic acid 5 units [extracellular space]
   Genes: PP_1284

32. GDP 4 dehydro 6 deoxy D mannose reductase
   GDP-4-dehydro-6-deoxy-D-mannose + H+ + NADPH -> GDP D rhamnose + NADP+  (cytosol)
   Genes: PP_1800

Genes: PP_1283, PP_1281, PP_1284, PP_1288, PP_1286, PP_1287, PP_1285, PP_1282, PP_1800, PP_1278, PP_1280, PP_1279

Subsystem: Alginate biosynthesis